A KEGG organism pathway
Organism: Streptococcus equi subsp. zooepidemicus CY (Prokaryotes > Bacteria > Bacilli > Streptococcus)
Genes are placed on KEGG's reference pathway by orthology. The organism may not use every step.

Interactions and regulation (reference wiring, genes placed by orthology)
* Key: -> activation, -| inhibition, => induced expression, =| repressed expression, --- binding, -+- dissociation, ..> indirect effect, -/- lost interaction, ... state change.
* Q426_05330 [ptsI] -> Q426_05335 [ptsH] (phosphorylation)
* Q426_05335 [ptsH] -> the complex of Q426_08005 [crr] + Q426_08010 [ptsG]; Q426_08005 [crr]; Q426_07475 [scrA]; Q426_02285 [bglF]; the complex of Q426_06965 [lacE] + Q426_06970 [lacF]; the complex of Q426_01965 [celB] group (Q426_01965 [celB], Q426_01970 [celB], Q426_02735 [celB], Q426_10085 [celB]) + Q426_01955 [celA]/Q426_02720 [celA]/Q426_10080 [celA] + Q426_01960 [celC]/Q426_02725 [celC]/Q426_10075 [celC]; the complex of Q426_07190 [manZ]/Q426_03145 [manZ]/Q426_05430 [manZ] + Q426_07185 [manY]/Q426_03140 [manY]/Q426_05435 [manY] + Q426_03130 [manXa]/Q426_05425 [manXa]/Q426_07180 [manX]; the complex of Q426_02590 [agaV] + Q426_02580 [agaE] + Q426_02585 [agaW] + Q426_02600 [agaF]; Q426_02600 [agaF]; the complex of srlE + srlA; the complex of Q426_08420 [ulaA]/Q426_08645 [ulaA] + Q426_08410 [ulaC]/Q426_08655 [ulaC] + Q426_08415 [ulaB]/Q426_08650 [ulaB]; the complex of Q426_03140 [manY] + Q426_03135 [gfrB] (phosphorylation)
* The complex of Q426_08005 [crr] + Q426_08010 [ptsG] is linked to D-Glucose 6-phosphate (relation type not given)
* The complex of Q426_07190 [manZ]/Q426_03145 [manZ]/Q426_05430 [manZ] + Q426_07185 [manY]/Q426_03140 [manY]/Q426_05435 [manY] + Q426_03130 [manXa]/Q426_05425 [manXa]/Q426_07180 [manX] is linked to D-Mannose 6-phosphate (relation type not given)
* Q426_08005 [crr] is linked to Maltose 6'-phosphate/D-Glucose 6-phosphate (relation type not given)
* The complex of Q426_03140 [manY] + Q426_03135 [gfrB] is linked to Fructoselysine 6-phosphate/Glucoselysine-6-phosphate (relation type not given)
* Q426_02285 [bglF] is linked to Arbutin 6-phosphate/Salicin 6-phosphate (relation type not given)
* Q426_07475 [scrA] is linked to Sucrose 6-phosphate (relation type not given)
* Q426_08005 [crr] is linked to Arbutin 6-phosphate/Salicin 6-phosphate/6-Phospho-beta-D-glucosyl-(1,4)-D-glucose (relation type not given)
* Q426_02600 [agaF] is linked to D-Galactosamine 6-phosphate (relation type not given)
* The complex of Q426_02590 [agaV] + Q426_02580 [agaE] + Q426_02585 [agaW] + Q426_02600 [agaF] is linked to N-Acetyl-D-galactosamine 6-phosphate (relation type not given)
* Q426_08005 [crr] is linked to N-Acetylmuramic acid 6-phosphate (relation type not given)
* Q426_08005 [crr] is linked to alpha,alpha'-Trehalose 6-phosphate (relation type not given)
* The complex of srlE + srlA is linked to Sorbitol 6-phosphate (relation type not given)
* The complex of Q426_06965 [lacE] + Q426_06970 [lacF] is linked to Lactose 6'-phosphate (relation type not given)
* The complex of Q426_08420 [ulaA]/Q426_08645 [ulaA] + Q426_08410 [ulaC]/Q426_08655 [ulaC] + Q426_08415 [ulaB]/Q426_08650 [ulaB] is linked to L-Ascorbate 6-phosphate (relation type not given)
* The complex of Q426_01965 [celB] group + Q426_01955 [celA]/Q426_02720 [celA]/Q426_10080 [celA] + Q426_01960 [celC]/Q426_02725 [celC]/Q426_10075 [celC] is linked to N,N'-Diacetylchitobiose 6'-phosphate/6-Phospho-beta-D-glucosyl-(1,4)-D-glucose (relation type not given)
* Q426_05335 [ptsH] -> Q426_03565 [fruA] (phosphorylation)
* D-Glucose is linked to the complex of Q426_08005 [crr] + Q426_08010 [ptsG] (relation type not given)
* D-Mannose is linked to the complex of Q426_07190 [manZ]/Q426_03145 [manZ]/Q426_05430 [manZ] + Q426_07185 [manY]/Q426_03140 [manY]/Q426_05435 [manY] + Q426_03130 [manXa]/Q426_05425 [manXa]/Q426_07180 [manX] (relation type not given)
* Q426_03560 [fruK] is linked to beta-D-Fructose 1,6-bisphosphate (relation type not given)
* Maltose/D-Glucose is linked to Q426_08005 [crr] (relation type not given)
* Fructoselysine/Glucoselysine is linked to the complex of Q426_03140 [manY] + Q426_03135 [gfrB] (relation type not given)
* Sucrose is linked to Q426_07475 [scrA] (relation type not given)
* Arbutin/Salicin is linked to Q426_02285 [bglF] (relation type not given)
* Arbutin/Salicin/Cellobiose is linked to Q426_08005 [crr] (relation type not given)
* N-Acetyl-D-galactosamine is linked to the complex of Q426_02590 [agaV] + Q426_02580 [agaE] + Q426_02585 [agaW] + Q426_02600 [agaF] (relation type not given)
* D-Galactosamine is linked to Q426_02600 [agaF] (relation type not given)
* alpha,alpha-Trehalose is linked to Q426_08005 [crr] (relation type not given)
* N-Acetylmuramate is linked to Q426_08005 [crr] (relation type not given)
* D-Sorbitol is linked to the complex of srlE + srlA (relation type not given)
* Lactose is linked to the complex of Q426_06965 [lacE] + Q426_06970 [lacF] (relation type not given)
* Ascorbate is linked to the complex of Q426_08420 [ulaA]/Q426_08645 [ulaA] + Q426_08410 [ulaC]/Q426_08655 [ulaC] + Q426_08415 [ulaB]/Q426_08650 [ulaB] (relation type not given)
* Cellobiose/Chitobiose is linked to the complex of Q426_01965 [celB] group + Q426_01955 [celA]/Q426_02720 [celA]/Q426_10080 [celA] + Q426_01960 [celC]/Q426_02725 [celC]/Q426_10075 [celC] (relation type not given)

Genes
* Q426_05330: phosphoenolpyruvate-protein phosphotransferase [K08483; EC 2.7.3.9]
* Q426_05335: phosphocarrier protein HPr [K02784]
* Q426_08005: PTS N-acetylglucosamine transporter subunit IIABC [K02777; EC 2.7.1.-]
* Q426_08010: PTS glucose transporter subunit IIBC [K02779; EC 2.7.1.199]
* Q426_10235: PTS glucose transporter subunit IIABC [K20108; EC 2.7.1.208]
* Q426_07475: PTS sucrose transporter subunit IIABC [K02810; EC 2.7.1.211]
* Q426_02285: PTS beta-glucoside transporter subunit IIABC [K02757; EC 2.7.1.-]
* Q426_06970: PTS cellobiose transporter subunit IIA [K02786; EC 2.7.1.207]
* Q426_06965: PTS lactose transporter subunit IIBC [K02788; EC 2.7.1.207]
* Q426_01960: PTS mannose transporter subunit IIA [K02759; EC 2.7.1.196, 2.7.1.205]
* Q426_02725: PTS cellobiose transporter subunit IIA [K02759; EC 2.7.1.196, 2.7.1.205]
* Q426_10075: PTS cellobiose transporter subunit IIA [K02759; EC 2.7.1.196, 2.7.1.205]
* Q426_01955: PTS cellobiose transporter subunit IIB [K02760; EC 2.7.1.196, 2.7.1.205]
* Q426_02720: PTS cellobiose transporter subunit IIB [K02760; EC 2.7.1.196, 2.7.1.205]
* Q426_10080: cytochrome C biogenesis protein CcmE [K02760; EC 2.7.1.196, 2.7.1.205]
* Q426_01965: PTS cellobiose transporter subunit IIC [K02761]
* Q426_01970: PTS cellobiose transporter subunit IIC [K02761]
* Q426_02735: PTS cellobiose transporter subunit IIC [K02761]
* Q426_10085: PTS cellobiose transporter subunit IIC [K02761]
* Q426_03130: PTS mannnose transporter subunit IIA [K02793; EC 2.7.1.191]
* Q426_05425: PTS fructose transporter subunit IIA [K02793; EC 2.7.1.191]
* Q426_07180: PTS mannose transporter subunit IIAB [K02794; EC 2.7.1.191]
* Q426_07185: PTS mannose transporter subunit IIC [K02795]
* Q426_03140: PTS mannnose transporter subunit IIC [K02795, K19508]
* Q426_05435: PTS fructose transporter subunit IIC [K02795]
* Q426_07190: PTS mannose transporter subunit IID [K02796]
* Q426_03145: PTS mannnose transporter subunit IID [K02796]
* Q426_05430: PTS fructose transporter subunit IID [K02796]
* Q426_03135: PTS sorbose transporter subunit IIB [K19507; EC 2.7.1.-]
* Q426_02600: PTS N-acetylgalactosamine transporter subunit IIA [K02744; EC 2.7.1.-]
* Q426_02590: PTS N-acetylgalactosamine transporter subunit IIB [K02745; EC 2.7.1.-]
* Q426_02585: PTS N-acetylgalactosamine transporter subunit IIC [K02746]
* Q426_02580: PTS N-acetylglucosamine transporter subunit IIBC [K02747]
* srlE (Q426_08235): PTS sorbitol transporter subunit IIB [K02782; EC 2.7.1.198]
* srlA (Q426_08240): PTS sorbitol transporter subunit IIC [K02783]
* Q426_08410: PTS ascorbate transporter subunit IIA [K02821; EC 2.7.1.194]
* Q426_08655: transcription antiterminator BglG [K02821; EC 2.7.1.194]
* Q426_08415: PTS ascorbate transporter subunit IIB [K02822; EC 2.7.1.194]
* Q426_08650: PTS lactose transporter subunit IIB [K02822; EC 2.7.1.194]
* Q426_08420: PTS ascorbate transporter subunit IIC [K03475]
* Q426_08645: PTS ascorbate transporter subunit IIC [K03475]
* Q426_03565: PTS fructose transporter subunit IIC [K02770; EC 2.7.1.202]
* Q426_03560: phosphofructokinase [K00882; EC 2.7.1.56]

This pathway is Phosphotransferase system (PTS) - Streptococcus equi subsp. zooepidemicus CY.
KEGG pathway sequ02060
Class: Environmental Information Processing > Membrane transport

The phosphoenolpyruvate (PEP)-dependent phosphotransferase system (PTS) is a major mechanism used by bacteria for uptake of carbohydrates, particularly hexoses, hexitols, and disaccharides, where the source of energy is from PEP. The PTS consists of two general components, enzyme I (EI) and histidine phosphocarrier protein (HPr), and of membrane-bound sugar specific permeases (enzymes II). Each enzyme II (EII) complex consists of one or two hydrophobic integral membrane domains (domains C and D) and two hydrophilic domains (domains A and B). EII complexes may exist as distinct proteins or as a single multidomain protein. The PTS catalyzes the uptake of carbohydrates and their conversion into their respective phosphoesters during transport. There are four successive phosphoryl transfers in the PTS. Initial autophosphorylation of EI, using PEP as a substrate, is followed by transfer of the phosphoryl group from EI to HPr. EIIA catalyzes the self-phosphoryl transfer from HPr after which the phosphoryl group is transferred to histidine or cysteine residues of EIIB. The sugar is transported through the membrane-bound EIIC and is phosphorylated by the appropriate sugar-specific EIIB.
